Cardiolipin Biosynthesis CL(10:0/i-12:0/i-20:0/i-22:0) (PW182300)

Organism: Homo sapiens
Category: Metabolic

Description:
Cardiolipin (CL) is an important component of the inner mitochondrial membrane where it constitutes about 20% of the total lipid composition. It is essential for the optimal function of numerous enzymes that are involved in mitochondrial energy metabolism (Wikipedia). Cardiolipin biosynthesis occurs mainly in the mitochondria, but there also exists an alternative synthesis route for CDP-diacylglycerol that takes place in the endoplasmic reticulum. This second route may supplement this pathway. All membrane-localized enzymes are coloured dark green in the image. First, dihydroxyacetone phosphate (or glycerone phosphate) from glycolysis is used by the cytosolic enzyme glycerol-3-phosphate dehydrogenase [NAD(+)] to synthesize sn-glycerol 3-phosphate. Second, the mitochondrial outer membrane enzyme glycerol-3-phosphate acyltransferase esterifies an acyl-group to the sn-1 position of sn-glycerol 3-phosphate to form 1-acyl-sn-glycerol 3-phosphate (lysophosphatidic acid or LPA). Third, the enzyme 1-acyl-sn-glycerol-3-phosphate acyltransferase converts LPA into phosphatidic acid (PA or 1,2-diacyl-sn-glycerol 3-phosphate) by esterifying an acyl-group to the sn-2 position of the glycerol backbone. PA is then transferred to the inner mitochondrial membrane to continue cardiolipin synthesis. Fourth, magnesium-dependent phosphatidate cytidylyltransferase catalyzes the conversion of PA into CDP-diacylglycerol. Fifth, CDP-diacylglycerol--glycerol-3-phosphate 3-phosphatidyltransferase synthesizes phosphatidylglycerophosphate (PGP). Sixth, phosphatidylglycerophosphatase and protein-tyrosine phosphatase dephosphorylates PGP to form phosphatidylglycerol (PG). Last, cardiolipin synthase catalyzes the synthesis of cardiolipin by transferring a phosphatidyl group from a second CDP-diacylglycerol to PG. It requires a divalent metal cation cofactor.

Proteins:
Glycerol-3-phosphate dehydrogenase [NAD(+)], cytoplasmic (GPD1, P21695); 1-Acyl-sn-glycerol-3-phosphate acyltransferase epsilon (AGPAT5, Q9NUQ2); Phosphatidate cytidylyltransferase 2 (CDS2, O95674); CDP-diacylglycerol--glycerol-3-phosphate 3-phosphatidyltransferase, mitochondrial (PGS1, Q32NB8); Phosphatidylglycerophosphatase and protein-tyrosine phosphatase 1 (PTPMT1, Q8WUK0); Cardiolipin synthase (CRLS1, Q9UJA2); Glycerol-3-phosphate acyltransferase

Genes in the diagram:
GPAM

Metabolites:
CDP-DG(i-20:0/i-22:0); Coenzyme A; Cytidine monophosphate; Cytidine triphosphate; Decanoyl-CoA; Dihydroxyacetone phosphate; Glycerol 3-phosphate; Hydrogen Ion; Isododecanoyl-CoA; LysoPA(10:0/0:0); NAD; NADH; PA(10:0/i-12:0); PG(16:0/16:0); Phosphate; Pyrophosphate; Water

Reactions among these elements:
1. Dihydroxyacetone phosphate + NADH => Glycerol 3-phosphate + NAD; catalyst: Glycerol-3-phosphate dehydrogenase [NAD(+)], cytoplasmic (GPD1)
2. Decanoyl-CoA + Glycerol 3-phosphate => Coenzyme A + LysoPA(10:0/0:0); catalyst: Glycerol-3-phosphate acyltransferase (GPAM), glycerol-3-phosphate acyltransferase
3. LysoPA(10:0/0:0) + Isododecanoyl-CoA => Coenzyme A + PA(10:0/i-12:0); catalyst: 1-Acyl-sn-glycerol-3-phosphate acyltransferase epsilon

References:
PMID 16678169, PMID 21173190, PMID 22409430, PMID 16460752